AGORA2 Lactobacillus reuteri DSM 20016: Transport, extracellular
Organism: Lactobacillus reuteri DSM 20016
149 reactions and 73 genes.
Reactions are grouped by the subsystem they have in other AGORA2 strains.

reaction | equation | compartment | EC | gene rule | PMID
12PPDt: S-Propane-1,2-diol facilitated transport | (S)-propane-1,2-diol [extracellular] ⇌ (S)-propane-1,2-diol [cytoplasm] | several | - | - | -
13PPDt: 1,3-propanediol transporter via diffusion | Propane-1,3-diol [extracellular] ⇌ Propane-1,3-diol [cytoplasm] | several | - | - | -
26DAPt2r: meso-2,6-Diaminoheptanedioate transport via proton symport, reversible | meso-2,6-Diaminoheptanedioate [extracellular] + H+ [extracellular] ⇌ meso-2,6-Diaminoheptanedioate [cytoplasm] + H+ [cytoplasm] | several | - | - | -
2DMMQ8abc: 2-Demethylmenaquinone 8 uptake via ABC transporter | 2-Demethylmenaquinone 8 [extracellular] + ATP [cytoplasm] + H2O [cytoplasm] → 2-Demethylmenaquinone 8 [cytoplasm] + ADP [cytoplasm] + H+ [cytoplasm] + phosphate [cytoplasm] | several | - | - | -
4ABZt2: 4-aminobenzoic acid transport via proton symport | 4-Aminobenzoate [extracellular] + H+ [extracellular] → 4-Aminobenzoate [cytoplasm] + H+ [cytoplasm] | several | - | - | -
4HBZt2: 4-Hydroxybenzoate transport via proton symport | 4-hydroxybenzoate [extracellular] + H+ [extracellular] ⇌ 4-hydroxybenzoate [cytoplasm] + H+ [cytoplasm] | several | - | - | -
5FURAt: 5-Fluorouracil transport via Faciliated Diffusion | 5-Fluorouracil [extracellular] ⇌ 5-Fluorouracil [cytoplasm] | several | - | - | -
ACALDt: Acetaldehyde Reversible Transport | Acetaldehyde [extracellular] ⇌ Acetaldehyde [cytoplasm] | several | - | - | -
ACGApts: N-Acetyl-D-glucosamine transport via PEP:Pyr PTS | N-acetyl-D-glucosamine [extracellular] + Phosphoenolpyruvate [cytoplasm] → N-acetyl-D-glucosamine 6-phosphate(2-) [cytoplasm] + Pyruvate [cytoplasm] | several | 2.7.1.69 | unknown genes and (FC53_RS06490 or FC53_RS07785) and unknown gene | -
ACtr: acetate transporter | Acetate [extracellular] ⇌ Acetate [cytoplasm] | several | - | - | -
ADEt2: adenine transport in via proton symport | Adenine [extracellular] + H+ [extracellular] → Adenine [cytoplasm] + H+ [cytoplasm] | several | - | - | -
AKGt2r: 2-oxoglutarate reversible transport via symport | 2-Oxoglutarate [extracellular] + H+ [extracellular] ⇌ 2-Oxoglutarate [cytoplasm] + H+ [cytoplasm] | several | - | FC53_RS01925 | -
ALAt2r: L-Alanine Reversible Transport via Proton Symport | L-alanine [extracellular] + H+ [extracellular] ⇌ L-alanine [cytoplasm] + H+ [cytoplasm] | several | - | - | -
ALLTNt2r: Allatoin transport in via proton symport | Allantoin [extracellular] + H+ [extracellular] ⇌ Allantoin [cytoplasm] + H+ [cytoplasm] | several | - | WP_003667117.1 | -
ARBTpts: arbutin transport via PEP:Pyr PTS | Arbutin [extracellular] + Phosphoenolpyruvate [cytoplasm] → Arbutin 6-phosphate [cytoplasm] + Pyruvate [cytoplasm] | several | - | unknown gene and (FC53_RS07785 or FC53_RS06490) and unknown genes | -
ARBabc: L-arabinose transport via ABC system | L-arabinose [extracellular] + ATP [cytoplasm] + H2O [cytoplasm] → ADP [cytoplasm] + L-arabinose [cytoplasm] + H+ [cytoplasm] + phosphate [cytoplasm] | several | 3.6.3.17 | - | -
ARBt2r: L-arabinose transport via proton symport | L-arabinose [extracellular] + H+ [extracellular] ⇌ L-arabinose [cytoplasm] + H+ [cytoplasm] | several | - | FC53_RS07490 | -
ARGt2: L arginine transport in via proton symport | L-arginine [extracellular] + H+ [extracellular] → L-arginine [cytoplasm] + H+ [cytoplasm] | several | - | - | -
r1667: Y+Lat2 Utilized Transport | L-arginine [extracellular] + Ornithine [cytoplasm] ⇌ L-arginine [cytoplasm] + Ornithine [extracellular] | several | - | FC53_RS01840 or FC53_RS06545 or FC53_RS08495 or FC53_RS06120 or FC53_RS03725 or FC53_RS01725 or FC53_RS06540 | -
ASNt2r: L-asparagine reversible transport via proton symport | L-asparagine [extracellular] + H+ [extracellular] ⇌ L-asparagine [cytoplasm] + H+ [cytoplasm] | several | - | - | -
ASPt2r: L-aspartate reversible transport via proton symport | L-aspartate [extracellular] + H+ [extracellular] ⇌ L-aspartate [cytoplasm] + H+ [cytoplasm] | several | - | - | -
BTNabc: Biotin transport via ABC system | ATP [cytoplasm] + Biotin [extracellular] + H2O [cytoplasm] → ADP [cytoplasm] + Biotin [cytoplasm] + H+ [cytoplasm] + phosphate [cytoplasm] | several | - | FC53_RS07310 | -
BZAMt2r: Benzamide transport via proton symport | Benzamide [extracellular] + H+ [extracellular] ⇌ Benzamide [cytoplasm] + H+ [cytoplasm] | several | - | - | -
BZte: beta-glucuronidase reaction product export Benzoate | benzoate [cytoplasm] → benzoate [extracellular] | several | - | - | -
CAt4i: Calcium transport via proton antiport, irreversible | calcium(2+) [extracellular] + H+ [cytoplasm] → calcium(2+) [cytoplasm] + H+ [extracellular] | several | - | - | -
CBL2abc: Cob(II)alamin transport via ABC system | ATP [cytoplasm] + Cob(II)alamin [extracellular] + H2O [cytoplasm] → ADP [cytoplasm] + Cob(II)alamin [cytoplasm] + H+ [cytoplasm] + phosphate [cytoplasm] | several | - | FC53_RS08670 and unknown genes | -
CD2abc1: cadmium transport out via ABC system | ATP [cytoplasm] + Cadmium [cytoplasm] + H2O [cytoplasm] → ADP [cytoplasm] + Cadmium [extracellular] + H+ [cytoplasm] + phosphate [cytoplasm] | several | 3.6.3.3, 3.6.3.46 | FC53_RS02210 or FC53_RS08225 | -
CD2t6r: cadmium transport out via antiport, reversible | Cadmium [cytoplasm] + H+ [extracellular] + potassium [extracellular] ⇌ Cadmium [extracellular] + H+ [cytoplasm] + potassium [cytoplasm] | several | - | FC53_RS02040 | -
Kt1r: potassium transport via uniport reversible (facilitated diffusion) | potassium [extracellular] ⇌ potassium [cytoplasm] | several | - | - | -
Kt3: potassium proton antiporter irreversible | H+ [extracellular] + potassium [cytoplasm] → H+ [cytoplasm] + potassium [extracellular] | several | - | FC53_RS01785 or FC53_RS01790 | -
ZN2t4: Zinc transport out via antiport | H+ [extracellular] + potassium [extracellular] + Zinc [cytoplasm] ⇌ H+ [cytoplasm] + potassium [cytoplasm] + Zinc [extracellular] | several | - | FC53_RS02040 | -
ZNabc: zinc transport via ABC system | ATP [cytoplasm] + H2O [cytoplasm] + Zinc [extracellular] → ADP [cytoplasm] + H+ [cytoplasm] + phosphate [cytoplasm] + Zinc [cytoplasm] | several | 3.6.3.5 | FC53_RS02405 and FC53_RS02400 and FC53_RS02395 | -
CELBpts: cellobiose transport via PEPPyr PTS | cellobiose [extracellular] + Phosphoenolpyruvate [cytoplasm] → 6-Phospho-beta-D-glucosyl-(1,4)-D-glucose [cytoplasm] + Pyruvate [cytoplasm] | several | - | FC53_RS08120 and unknown gene | -
CO2t: CO2 Transporter via Diffusion | CO2 [extracellular] ⇌ CO2 [cytoplasm] | several | - | - | -
COBALTt5: cobalt transport in/out via permease (no H+) | Co2+ [cytoplasm] ⇌ Co2+ [extracellular] | several | - | FC53_RS01690 | -
CSNt2: cytosine transport in via proton symport | cytosine [extracellular] + H+ [extracellular] → cytosine [cytoplasm] + H+ [cytoplasm] | several | - | unknown gene and FC53_RS02100 | -
CYSt2r: L-cysteine reversible transport via proton symport | L-cysteine [extracellular] + H+ [extracellular] ⇌ L-cysteine [cytoplasm] + H+ [cytoplasm] | several | - | - | -
DACTt3: diacetyl transport out via proton antiport | Diacetyl [cytoplasm] + H+ [extracellular] → Diacetyl [extracellular] + H+ [cytoplasm] | several | - | - | -
DALAt2r: D-Alanine Transport via Proton Symport | D-alanine [extracellular] + H+ [extracellular] ⇌ D-alanine [cytoplasm] + H+ [cytoplasm] | several | - | FC53_RS08145 or FC53_RS04385 or (unknown gene and (FC53_RS04385 or FC53_RS08145)) | -
DEXTRINabc: Dextrin uptake via ABC transporter | ATP [cytoplasm] + Dextrin [extracellular] + H2O [cytoplasm] → ADP [cytoplasm] + Dextrin [cytoplasm] + H+ [cytoplasm] + phosphate [cytoplasm] | several | - | - | -
DH5FURAt: 5,6-Dihydro 5-Fluoro Uracil Transport via Faciliated Diffusion | 5,6-Dihydro-5-fluorouracil [extracellular] ⇌ 5,6-Dihydro-5-fluorouracil [cytoplasm] | several | - | - | -
DRIBabc: Deoxyribose transport via ABC system | ATP [cytoplasm] + 2-deoxy-D-ribose [extracellular] + H2O [cytoplasm] → ADP [cytoplasm] + 2-deoxy-D-ribose [cytoplasm] + H+ [cytoplasm] + phosphate [cytoplasm] | several | - | unknown genes and FC53_RS06325 | -
DSERt2r: d_Serine transport via proton symport | H+ [extracellular] + D-serine [extracellular] ⇌ H+ [cytoplasm] + D-serine [cytoplasm] | several | - | FC53_RS08145 or FC53_RS04385 | -
D_LACt2: D-Lactate Transport via Proton Symport | H+ [extracellular] + D-lactate [extracellular] ⇌ H+ [cytoplasm] + D-lactate [cytoplasm] | several | - | - | -
ETOHt2r: ethanol reversible transport via proton symport | Ethanol [extracellular] + H+ [extracellular] ⇌ Ethanol [cytoplasm] + H+ [cytoplasm] | several | - | - | -
FCSNt: 5-fluorocytosine transport via Faciliated Diffusion | 5-Fluorocytosine [extracellular] ⇌ 5-Fluorocytosine [cytoplasm] | several | - | - | -
FE2abc: iron (II) transport via ABC system | ATP [cytoplasm] + Fe2+ [extracellular] + H2O [cytoplasm] → ADP [cytoplasm] + Fe2+ [cytoplasm] + H+ [cytoplasm] + phosphate [cytoplasm] | several | - | WP_003667934.1 or FC53_RS02520 | -
FE3abc: iron (III) transport via ABC system | ATP [cytoplasm] + Fe3+ [extracellular] + H2O [cytoplasm] → ADP [cytoplasm] + Fe3+ [cytoplasm] + H+ [cytoplasm] + phosphate [cytoplasm] | several | 3.6.3.30 | - | -
FRUpts: D-fructose transport via PEP:Pyr PTS | D-Fructose [extracellular] + Phosphoenolpyruvate [cytoplasm] → D-Fructose 1-phosphate [cytoplasm] + Pyruvate [cytoplasm] | several | - | unknown genes and (FC53_RS06490 or FC53_RS07785) and unknown genes | -
GALTpts: Galactitol transport via PEP:Pyr PTS | galactitol [extracellular] + Phosphoenolpyruvate [cytoplasm] → Galactitol 1-phosphate [cytoplasm] + Pyruvate [cytoplasm] | several | - | (FC53_RS06490 or FC53_RS07785) and FC53_RS04130 and unknown genes | -
GALabc: D-galactose transport via ABC system | ATP [cytoplasm] + D-Galactose [extracellular] + H2O [cytoplasm] → ADP [cytoplasm] + D-Galactose [cytoplasm] + H+ [cytoplasm] + phosphate [cytoplasm] | several | 3.6.3.17 | - | -
GALt1r: Galactose Transport (Uniport) | D-Galactose [extracellular] ⇌ D-Galactose [cytoplasm] | several | - | - | -
GALt2_2i: D-Galactose Transport via Proton Symport | D-Galactose [extracellular] + 2 H+ [extracellular] → D-Galactose [cytoplasm] + 2 H+ [cytoplasm] | several | - | FC53_RS07490 or FC53_RS06320 | -
GAMpts: D-glucosamine transport via PEP:Pyr PTS | D-Glucosamine [extracellular] + Phosphoenolpyruvate [cytoplasm] → D-Glucosamine 6-phosphate [cytoplasm] + Pyruvate [cytoplasm] | several | - | (FC53_RS07785 or FC53_RS06490) and unknown gene | -
GLCabc: D-glucose transport via ABC system | ATP [cytoplasm] + D-glucose [extracellular] + H2O [cytoplasm] → ADP [cytoplasm] + D-glucose [cytoplasm] + H+ [cytoplasm] + phosphate [cytoplasm] | several | 3.6.3.17 | - | -
GLCpts: D-glucose transport via PEP:Pyr PTS | D-glucose [extracellular] + Phosphoenolpyruvate [cytoplasm] → D-Glucose 6-phosphate [cytoplasm] + Pyruvate [cytoplasm] | several | - | unknown genes and (FC53_RS07785 or FC53_RS06490) and unknown gene | -
GLCt2: D-glucose transport in via proton symport | D-glucose [extracellular] + H+ [extracellular] → D-glucose [cytoplasm] + H+ [cytoplasm] | several | - | FC53_RS06320 | -
GLNabc: L-glutamine transport via ABC system | ATP [cytoplasm] + L-glutamine [extracellular] + H2O [cytoplasm] → ADP [cytoplasm] + L-glutamine [cytoplasm] + H+ [cytoplasm] + phosphate [cytoplasm] | several | 3.6.3.21 | (FC53_RS02015 or FC53_RS04375) and FC53_RS04375 and (FC53_RS04380 or FC53_RS02020) | -
GLUt2r: L-glutamate transport via proton symport, reversible | L-glutamate [extracellular] + H+ [extracellular] ⇌ L-glutamate [cytoplasm] + H+ [cytoplasm] | several | - | FC53_RS01405 | -
GLYBabc: Glycine betaine transport via ABC system | ATP [cytoplasm] + glycine betaine [extracellular] + H2O [cytoplasm] → ADP [cytoplasm] + glycine betaine [cytoplasm] + H+ [cytoplasm] + phosphate [cytoplasm] | several | - | FC53_RS02240 or FC53_RS02235 or FC53_RS02230 | -
GLYCt: Glycerol Transport via Channel | Glycerol [cytoplasm] ⇌ Glycerol [extracellular] | several | - | FC53_RS01310 | -
GLYt2r: Glycine Reversible Transport via Proton Symport | Glycine [extracellular] + H+ [extracellular] ⇌ Glycine [cytoplasm] + H+ [cytoplasm] | several | - | FC53_RS08145 or FC53_RS04385 | -
GTHOXti3: oxidized glutathione irreversible uniport | Oxidized glutathione [extracellular] → Oxidized glutathione [cytoplasm] | several | - | - | -
GUAt2: guanine transport in via proton symport | Guanine [extracellular] + H+ [extracellular] → Guanine [cytoplasm] + H+ [cytoplasm] | several | - | - | -
H2Ot: H2O Transport via Diffusion | H2O [extracellular] ⇌ H2O [cytoplasm] | several | - | - | -
H2St: h2s transport (diffusion) | Hydrogen sulfide [extracellular] ⇌ Hydrogen sulfide [cytoplasm] | several | - | - | -
HEMEti: Heme transport via ABC system | ATP [cytoplasm] + H2O [cytoplasm] + Protoheme [extracellular] → ADP [cytoplasm] + H+ [cytoplasm] + Protoheme [cytoplasm] + phosphate [cytoplasm] | several | 3.6.3.41 | - | -
HG2abc: Mercury (Hg+2) ABC transporter | ATP [cytoplasm] + H2O [cytoplasm] + Hg2+ [cytoplasm] → ADP [cytoplasm] + H+ [cytoplasm] + Hg2+ [extracellular] + phosphate [cytoplasm] | several | - | FC53_RS08225 or FC53_RS02210 | -
HISabc: L-histidine transport via ABC system | ATP [cytoplasm] + H2O [cytoplasm] + L-histidine [extracellular] → ADP [cytoplasm] + H+ [cytoplasm] + L-histidine [cytoplasm] + phosphate [cytoplasm] | several | 3.6.3.21 | FC53_RS03325 | -
HYXNt: Hypoxanthine Transport | Hypoxanthine [extracellular] ⇌ Hypoxanthine [cytoplasm] | several | - | FC53_RS02770 | -
ILEt2r: L-isoleucine reversible transport via proton symport | H+ [extracellular] + L-isoleucine [extracellular] ⇌ H+ [cytoplasm] + L-isoleucine [cytoplasm] | several | - | FC53_RS01595 or FC53_RS04080 | -
LACTLt: Lactulose transport via proton symport | H+ [extracellular] + Lactulose [extracellular] ⇌ H+ [cytoplasm] + Lactulose [cytoplasm] | several | - | - | -
LEUt2r: L-leucine reversible transport via proton symport | H+ [extracellular] + L-leucine [extracellular] ⇌ H+ [cytoplasm] + L-leucine [cytoplasm] | several | - | FC53_RS01595 or FC53_RS04080 | -
LYSt2r: L-lysine reversible transport via proton symport | H+ [extracellular] + L-lysine [extracellular] ⇌ H+ [cytoplasm] + L-lysine [cytoplasm] | several | - | FC53_RS02075 | -
L_LACt2r: L-Lactate Reversible Transport via Proton Symport | H+ [extracellular] + L-lactate [extracellular] ⇌ H+ [cytoplasm] + L-lactate [cytoplasm] | several | - | - | -
MALNAt: na1[c]/malate symporter | L-malate [extracellular] + Sodium [extracellular] ⇌ L-malate [cytoplasm] + Sodium [cytoplasm] | several | - | FC53_RS01925 | -
MALt2r: L-malate reversible transport via proton symport | H+ [extracellular] + L-malate [extracellular] ⇌ H+ [cytoplasm] + L-malate [cytoplasm] | several | - | FC53_RS01925 | -
MALTabc: maltose transport via ABC system | ATP [cytoplasm] + H2O [cytoplasm] + Maltose [extracellular] → ADP [cytoplasm] + H+ [cytoplasm] + Maltose [cytoplasm] + phosphate [cytoplasm] | several | 3.6.3.19 | - | -
MALTpts: maltose transport via PEP:Pyr PTS | Maltose [extracellular] + Phosphoenolpyruvate [cytoplasm] → Maltose 6-phosphate [cytoplasm] + Pyruvate [cytoplasm] | several | - | unknown genes and (FC53_RS07785 or FC53_RS06490) and unknown gene | -
MANTRabc: mannotriose transport via ABC transporter | ATP [cytoplasm] + H2O [cytoplasm] + mannotriose (beta-1,4) [extracellular] → ADP [cytoplasm] + H+ [cytoplasm] + mannotriose (beta-1,4) [cytoplasm] + phosphate [cytoplasm] | several | - | - | -
MANpts: D-mannose transport via PEP:Pyr PTS | D-Mannose [extracellular] + Phosphoenolpyruvate [cytoplasm] → D-Mannose 6-phosphate [cytoplasm] + Pyruvate [cytoplasm] | several | - | unknown genes and (FC53_RS07785 or FC53_RS06490) and unknown genes | -
MELIBabc: melibiose transport via ABC system (import) | ATP [cytoplasm] + H2O [cytoplasm] + Melibiose [extracellular] → ADP [cytoplasm] + H+ [cytoplasm] + Melibiose [cytoplasm] + phosphate [cytoplasm] | several | - | - | -
METDabc: D-methionine transport via ABC system | ATP [cytoplasm] + H2O [cytoplasm] + D-Methionine [extracellular] → ADP [cytoplasm] + H+ [cytoplasm] + D-Methionine [cytoplasm] + phosphate [cytoplasm] | several | - | unknown gene and (WP_003668431.1 or FC53_RS02275 or FC53_RS08980 or FC53_RS00320) and FC53_RS02265 | -
METSOX1abc: L-methionine S-oxide transport via ABC system | ATP [cytoplasm] + H2O [cytoplasm] + L-Methionine Sulfoxide [extracellular] → ADP [cytoplasm] + H+ [cytoplasm] + L-Methionine Sulfoxide [cytoplasm] + phosphate [cytoplasm] | several | - | FC53_RS02265 and (FC53_RS02275 or WP_003668431.1 or FC53_RS00320 or FC53_RS08980) and unknown gene | -
METSOX2abc: L-methionine R-oxide transport via ABC system | ATP [cytoplasm] + H2O [cytoplasm] + L-methionine-R-sulfoxide [extracellular] → ADP [cytoplasm] + H+ [cytoplasm] + L-methionine-R-sulfoxide [cytoplasm] + phosphate [cytoplasm] | several | - | unknown gene and FC53_RS02265 and (FC53_RS00320 or FC53_RS08980 or FC53_RS02275 or WP_003668431.1) | -
METabc: L-methionine transport via ABC system | ATP [cytoplasm] + H2O [cytoplasm] + L-methionine [extracellular] → ADP [cytoplasm] + H+ [cytoplasm] + L-methionine [cytoplasm] + phosphate [cytoplasm] | several | - | unknown gene and FC53_RS02265 and (FC53_RS00320 or FC53_RS08980 or WP_003668431.1 or FC53_RS02275) | -
MK7te: Menaquinone secretion (menaquinone 7) | Menaquinone 7 [extracellular] → Menaquinone 7 [cytoplasm] | several | - | - | -
MNLpts: mannitol transport via PEP:Pyr PTS | D-Mannitol [extracellular] + Phosphoenolpyruvate [cytoplasm] → D-Mannitol 1-phosphate [cytoplasm] + Pyruvate [cytoplasm] | several | - | unknown genes and (FC53_RS06490 or FC53_RS07785) and unknown genes | -
MNt2: manganese transport in via proton symport | H+ [extracellular] + Mn2+ [extracellular] → H+ [cytoplasm] + Mn2+ [cytoplasm] | several | - | FC53_RS01800 or FC53_RS03595 | -
MTHFTe: Transport of Thf, Extracellular | 5-Methyltetrahydrofolate [cytoplasm] → 5-Methyltetrahydrofolate [extracellular] | several | - | - | -
NACt2r: Nicotinic acid transport by proton symport reversible | H+ [cytoplasm] + Nicotinate [cytoplasm] ⇌ H+ [extracellular] + Nicotinate [extracellular] | several | - | - | -
NAt3: sodium transport out via proton antiport | H+ [extracellular] + Sodium [cytoplasm] → H+ [cytoplasm] + Sodium [extracellular] | several | - | FC53_RS04160 or ((FC53_RS02140 or WP_003669314.1) and FC53_RS04160) | -
NH4tb: Transport of Ammonium ion | Ammonium [extracellular] ⇌ Ammonium [cytoplasm] | several | 3.2.1.18 | - | -
NMNP: NMN permease | NMN [extracellular] → NMN [cytoplasm] | several | - | - | -
NO2t2r: nitrite transport in via proton symport, reversible | H+ [extracellular] + Nitrite [extracellular] ⇌ H+ [cytoplasm] + Nitrite [cytoplasm] | several | - | FC53_RS08690 | -
NO3t2: nitrate transport in via proton symport | H+ [extracellular] + Nitrate [extracellular] → H+ [cytoplasm] + Nitrate [cytoplasm] | several | - | FC53_RS08690 | -
O2t5i: O2 transport in via diffusion | O2 [extracellular] → O2 [cytoplasm] | several | - | - | -
PBt: Lead (Pb+2) ABC transporter | ATP [cytoplasm] + H2O [cytoplasm] + Lead [cytoplasm] → ADP [cytoplasm] + H+ [cytoplasm] + Lead [extracellular] + phosphate [cytoplasm] | several | - | FC53_RS02210 or FC53_RS08225 | -
PHEt2r: L-phenylalanine reversible transport via proton symport | H+ [extracellular] + L-phenylalanine [extracellular] ⇌ H+ [cytoplasm] + L-phenylalanine [cytoplasm] | several | - | - | -
PIabc: phosphate transport via ABC system | ATP [cytoplasm] + H2O [cytoplasm] + phosphate [extracellular] → ADP [cytoplasm] + H+ [cytoplasm] + 2 phosphate [cytoplasm] | several | 3.6.3.27 | FC53_RS01750 and FC53_RS01735 and FC53_RS01745 and FC53_RS01740 | -
PNTOabc: Pantothenate transport via ECF transporter | ATP [cytoplasm] + H2O [cytoplasm] + (R)-Pantothenate [extracellular] → ADP [cytoplasm] + H+ [cytoplasm] + phosphate [cytoplasm] + (R)-Pantothenate [cytoplasm] | several | - | - | -
PPALt2r: Propanal transport in via proton symport | H+ [extracellular] + Propanal [extracellular] ⇌ H+ [cytoplasm] + Propanal [cytoplasm] | several | - | - | -
PPOHt2r: Propanol transport via proton symport, reversible | H+ [extracellular] + 1-Propanol [extracellular] ⇌ H+ [cytoplasm] + 1-Propanol [cytoplasm] | several | - | - | -
PROabc: L-proline transport via ABC system | ATP [cytoplasm] + H2O [cytoplasm] + L-proline [extracellular] → ADP [cytoplasm] + H+ [cytoplasm] + phosphate [cytoplasm] + L-proline [cytoplasm] | several | - | FC53_RS02240 or FC53_RS02230 or FC53_RS02235 | -
PTRCabc: Putrescine-ABC transport | ATP [cytoplasm] + H2O [cytoplasm] + Putrescine [extracellular] → ADP [cytoplasm] + H+ [cytoplasm] + phosphate [cytoplasm] + Putrescine [cytoplasm] | several | 3.6.3.31 | unknown gene and FC53_RS04255 and FC53_RS04260 and unknown genes and FC53_RS04265 and FC53_RS04270 | -
PYDXNabc: Pyridoxine transport via ECF transporter | ATP [cytoplasm] + H2O [cytoplasm] + Pyridoxine [extracellular] → ADP [cytoplasm] + H+ [cytoplasm] + phosphate [cytoplasm] + Pyridoxine [cytoplasm] | several | - | - | -
Q8abc: Ubiquinone-8 uptake via ABC transporter | ATP [cytoplasm] + H2O [cytoplasm] + Ubiquinone-8 [extracellular] → ADP [cytoplasm] + H+ [cytoplasm] + phosphate [cytoplasm] + Ubiquinone-8 [cytoplasm] | several | - | - | -
RAFFabc: raffinose transport via ABC system (import) | ATP [cytoplasm] + H2O [cytoplasm] + Raffinose [extracellular] → ADP [cytoplasm] + H+ [cytoplasm] + phosphate [cytoplasm] + Raffinose [cytoplasm] | several | - | - | -
RIBFLVt2r: riboflavin transport in via proton symport reversible | H+ [extracellular] + Riboflavin [extracellular] ⇌ H+ [cytoplasm] + Riboflavin [cytoplasm] | several | - | FC53_RS05175 | -
SALCpts: salicin transport via PEP:Pyr PTS | Phosphoenolpyruvate [cytoplasm] + Salicin [extracellular] → Pyruvate [cytoplasm] + Salicin 6-phosphate [cytoplasm] | several | - | unknown genes and (FC53_RS06490 or FC53_RS07785) | -
SBTpts: D sorbitol transport via PEPPyr PTS | Phosphoenolpyruvate [cytoplasm] + D-glucitol [extracellular] → Pyruvate [cytoplasm] + D-Sorbitol 6-phosphate [cytoplasm] | several | - | unknown gene and (FC53_RS07785 or FC53_RS06490) and unknown genes | -
SERt2r: L-serine reversible transport via proton symport | H+ [extracellular] + L-serine [extracellular] ⇌ H+ [cytoplasm] + L-serine [cytoplasm] | several | - | FC53_RS04385 or FC53_RS08145 | -
SHEMEabc: Siroheme transport via ABC system | ATP [cytoplasm] + H2O [cytoplasm] + Siroheme [extracellular] → ADP [cytoplasm] + H+ [cytoplasm] + phosphate [cytoplasm] + Siroheme [cytoplasm] | several | - | - | -
SO4t2: sulfate transport in via proton symport | H+ [extracellular] + sulfate [extracellular] ⇌ H+ [cytoplasm] + sulfate [cytoplasm] | several | - | - | -
SPMDabc: spermidine transport via ABC system | ATP [cytoplasm] + H2O [cytoplasm] + Spermidine [extracellular] → ADP [cytoplasm] + H+ [cytoplasm] + phosphate [cytoplasm] + Spermidine [cytoplasm] | several | 3.6.3.31 | FC53_RS04270 and FC53_RS04265 and unknown genes and FC53_RS04255 and unknown gene and FC53_RS04260 | -
STYSabc: stachyose transport via ABC system (import) | ATP [cytoplasm] + H2O [cytoplasm] + Stachyose [extracellular] → ADP [cytoplasm] + H+ [cytoplasm] + phosphate [cytoplasm] + Stachyose [cytoplasm] | several | - | - | -
SUCCt2r: succinate transport via proton symport | H+ [extracellular] + Succinate [extracellular] ⇌ H+ [cytoplasm] + Succinate [cytoplasm] | several | - | - | -
SUCpts: sucrose transport via PEP:Pyr PTS | Phosphoenolpyruvate [cytoplasm] + Sucrose [extracellular] → Pyruvate [cytoplasm] + Sucrose 6-phosphate [cytoplasm] | several | 2.7.1.69 | (FC53_RS06490 or FC53_RS07785) and unknown genes | -
THFte: Tetrahydrofolate secretion | 5,6,7,8-Tetrahydrofolate [cytoplasm] → 5,6,7,8-Tetrahydrofolate [extracellular] | several | - | - | -
THMabc: thiamine transport via ABC system | ATP [cytoplasm] + H2O [cytoplasm] + Thiamin [extracellular] → ADP [cytoplasm] + H+ [cytoplasm] + phosphate [cytoplasm] + Thiamin [cytoplasm] | several | - | unknown gene and FC53_RS04170 and FC53_RS04175 | -
THRt2r: L-threonine reversible transport via proton symport | H+ [extracellular] + L-threonine [extracellular] ⇌ H+ [cytoplasm] + L-threonine [cytoplasm] | several | - | - | -
TREpts: trehalose transport via PEP:Pyr PTS | Phosphoenolpyruvate [cytoplasm] + Trehalose [extracellular] → Pyruvate [cytoplasm] + alpha,alpha-Trehalose 6-phosphate [cytoplasm] | several | 2.7.1.69 | unknown genes and (FC53_RS06490 or FC53_RS07785) | -
TRPt2r: L-tryptophan reversible transport via proton symport | H+ [extracellular] + L-tryptophan [extracellular] ⇌ H+ [cytoplasm] + L-tryptophan [cytoplasm] | several | - | - | -
TSULabc: thiosulfate transport via ABC system | ATP [cytoplasm] + H2O [cytoplasm] + thiosulfate(2-) [extracellular] → ADP [cytoplasm] + H+ [cytoplasm] + phosphate [cytoplasm] + thiosulfate(2-) [cytoplasm] | several | 3.6.3.25 | - | -
TYRt2r: L-tyrosine reversible transport via proton symport | H+ [extracellular] + L-tyrosine [extracellular] ⇌ H+ [cytoplasm] + L-tyrosine [cytoplasm] | several | - | - | -
URAt2: uracil transport in via proton symport | H+ [extracellular] + uracil [extracellular] → H+ [cytoplasm] + uracil [cytoplasm] | several | - | FC53_RS06475 | -
VALt2r: L-valine reversible transport via proton symport | H+ [extracellular] + L-valine [extracellular] ⇌ H+ [cytoplasm] + L-valine [cytoplasm] | several | - | FC53_RS04080 or FC53_RS01595 | -
XANt2: xanthine transport in via proton symport | H+ [extracellular] + Xanthine [extracellular] → H+ [cytoplasm] + Xanthine [cytoplasm] | several | - | WP_003669313.1 or FC53_RS01700 | -
XYLt: D-Xylose Reversible Transport | aldehydo-D-xylose [extracellular] ⇌ aldehydo-D-xylose [cytoplasm] | several | - | FC53_RS07490 | -
r1144: Major Facilitator (Mfs) Tcdb:2.A.18.6.3 | L-glutamate [extracellular] + Sodium [extracellular] → L-glutamate [cytoplasm] + Sodium [cytoplasm] | several | - | FC53_RS01405 | -
r2137: Major Facilitator(MFS) TCDB:2.A.1.14.6 | Chloride [extracellular] ⇌ Chloride [cytoplasm] | several | - | FC53_RS08020 or WP_003667685.1 | -
t7ACZP: 7-Aminoclonazepam transport, reversible, hypothetical reaction | 7-Aminoclonazepam [extracellular] ⇌ 7-Aminoclonazepam [cytoplasm] | several | - | - | -
tANZP: 7-Amino Nitrozepam transport, reversible, hypothetical reaction | 7-Amino Nitrozepam [extracellular] ⇌ 7-Amino Nitrozepam [cytoplasm] | several | - | - | -
tCAP: Chloramphenicol transport, reversible, hypothetical reaction | Chloramphenicol [extracellular] ⇌ Chloramphenicol [cytoplasm] | several | - | - | -
tCZP: Clonazepam transport, reversible, hypothetical reaction | Clonazepam [extracellular] ⇌ Clonazepam [cytoplasm] | several | - | - | -
tNCAP: Nitrosochloramphenicol transport, reversible, hypothetical reaction | Nitrosochloramphenicol [extracellular] ⇌ Nitrosochloramphenicol [cytoplasm] | several | - | - | -
tNZP: Nitrazepam transport, reversible, hypothetical reaction | Nitrazepam, Benzalin, Neozepam [extracellular] ⇌ Nitrazepam, Benzalin, Neozepam [cytoplasm] | several | - | - | -
ADOCBLabc: Adenosylcobalamin transport via ABC system | Adenosylcobalamin [extracellular] + ATP [cytoplasm] + H2O [cytoplasm] → Adenosylcobalamin [cytoplasm] + ADP [cytoplasm] + H+ [cytoplasm] + phosphate [cytoplasm] | several | - | unknown genes and FC53_RS08670 | -
CBLTDe: Release of B12 by SIMPle Diffusion | Adenosylcobalamin [cytoplasm] → Adenosylcobalamin [extracellular] | several | - | - | -
CBL1abc: Cob(1)alamin transport via ABC system | ATP [cytoplasm] + Cob(I)alamin [extracellular] + H2O [cytoplasm] → ADP [cytoplasm] + Cob(I)alamin [cytoplasm] + H+ [cytoplasm] + phosphate [cytoplasm] | several | 3.6.3.33 | unknown genes and FC53_RS08670 and unknown gene | -
CBl1te: Cobalamin secretion | Cob(I)alamin [cytoplasm] → Cob(I)alamin [extracellular] | several | - | - | -
Cuabc: Copper transport via ABC system | ATP [cytoplasm] + Cu2+ [extracellular] + H2O [cytoplasm] → ADP [cytoplasm] + Cu2+ [cytoplasm] + H+ [cytoplasm] + phosphate [cytoplasm] | several | 3.6.3.4 | FC53_RS08225 or FC53_RS02210 | -
Cut1: Copper export via ATPase | ATP [cytoplasm] + Cu2+ [cytoplasm] + H2O [cytoplasm] → ADP [cytoplasm] + Cu2+ [extracellular] + H+ [cytoplasm] + phosphate [cytoplasm] | several | 3.6.3, 3.6.3.4 | FC53_RS02210 or FC53_RS08225 | -
FOLt2: Folate Transport via Anion Antiport | Folate [extracellular] + H2O [cytoplasm] ⇌ Folate [cytoplasm] + H2O [extracellular] | several | - | - | -
FOLte: Folate secretion | Folate [cytoplasm] → Folate [extracellular] | several | - | - | -
MG2abc: magnesium transport via ABC system | ATP [cytoplasm] + H2O [cytoplasm] + magnesium [extracellular] → ADP [cytoplasm] + H+ [cytoplasm] + magnesium [cytoplasm] + phosphate [cytoplasm] | several | 3.6.3.2 | - | -
MGt5: magnesium transport in/out via permease (no H+) | magnesium [cytoplasm] ⇌ magnesium [extracellular] | several | - | FC53_RS01690 | -
RIBABCte: D-ribose transport out via ABC system | ATP [cytoplasm] + H2O [cytoplasm] + D-ribose [cytoplasm] → ADP [cytoplasm] + H+ [cytoplasm] + phosphate [cytoplasm] + D-ribose [extracellular] | several | - | unknown genes and FC53_RS06325 | -
RIBabc: D-ribose transport via ABC system | ATP [cytoplasm] + H2O [cytoplasm] + D-ribose [extracellular] → ADP [cytoplasm] + H+ [cytoplasm] + phosphate [cytoplasm] + D-ribose [cytoplasm] | several | 3.6.3.17 | unknown genes and FC53_RS06325 | -

Genes: FC53_RS06490, FC53_RS07785, FC53_RS08670, FC53_RS01925, WP_003667117.1, FC53_RS07490, FC53_RS07310, FC53_RS02210, FC53_RS08225, FC53_RS02040, FC53_RS08120, FC53_RS01690, FC53_RS02100, FC53_RS08145, FC53_RS04385, FC53_RS06325, WP_003667934.1, FC53_RS02520, FC53_RS04130, FC53_RS06320, FC53_RS02015, FC53_RS04375, FC53_RS04380, FC53_RS02020, FC53_RS01405, FC53_RS02240, FC53_RS02235, FC53_RS02230, FC53_RS01310, FC53_RS03325, FC53_RS02770, FC53_RS01595, FC53_RS04080, FC53_RS01785, FC53_RS01790, FC53_RS02075, WP_003668431.1, FC53_RS02275, FC53_RS08980, FC53_RS00320, FC53_RS02265, FC53_RS01800, FC53_RS03595, FC53_RS04160, FC53_RS02140, WP_003669314.1, FC53_RS08690, FC53_RS01750, FC53_RS01735, FC53_RS01745, FC53_RS01740, FC53_RS04255, FC53_RS04260, FC53_RS04265, FC53_RS04270, FC53_RS05175, FC53_RS04170, FC53_RS04175, FC53_RS06475, WP_003669313.1, FC53_RS01700, FC53_RS02405, FC53_RS02400, FC53_RS02395, FC53_RS01840, FC53_RS06545, FC53_RS08495, FC53_RS06120, FC53_RS03725, FC53_RS01725, FC53_RS06540, FC53_RS08020, WP_003667685.1